AGORA2 Salmonella enterica subsp enterica serovar Enteritidis str CDC 2010K 1729: Pyrimidine synthesis
Organism: Salmonella enterica subsp enterica serovar Enteritidis str CDC 2010K 1729
23 reactions and 17 genes.

1. Carbamoyl-Phosphate Synthase (Glutamine-Hydrolysing) (CBPS), EC 6.3.5.5
   2 ATP + L-glutamine + Water + Bicarbonate -> 2 ADP + Carbamoyl phosphate + L-glutamate + 2 proton + hydrogenphosphate  (cytosol)
   Genes: 885383.3.292_4.peg or 885383.3.293_1.peg

2. aspartate carbamoyltransferase (ASPCT), EC 2.1.3.2
   L-aspartate + Carbamoyl phosphate -> N-Carbamoyl-L-aspartate + proton + hydrogenphosphate  (cytosol)
   Genes: 885383.3.3439_5.peg

3. Dihydroorotase (DHORTS), EC 3.5.2.3
   (S)-dihydroorotate + Water <-> N-Carbamoyl-L-aspartate + proton  (cytosol)
   Genes: 885383.3.2827_6.peg

4. CTP Synthase (Glutamine) (CTPS2), EC 6.3.4.2
   ATP + L-glutamine + Water + UTP -> ADP + CTP + L-glutamate + 2 proton + hydrogenphosphate  (cytosol)
   Genes: 885383.3.4336_19.peg

5. dihydoorotic acid dehydrogenase (quinone8) (DHORD2), EC 1.3.5.2
   (S)-dihydroorotate + Ubiquinone-8 -> Orotate + Ubiquinol-8  (cytosol)
   Genes: 885383.3.1799_12.peg

6. Orotidine-5-phosphate pyrophosphate phosphoribosyltransferase (OROTPT), EC 2.4.2.10
   Orotate + 5-Phospho-alpha-D-ribose 1-diphosphate -> Orotidine 5-phosphate + Diphosphate  (cytosol)
   Genes: 885383.3.3852_13.peg

7. Orotidine-5-Phosphate Decarboxylase (OMPDC), EC 4.1.1.23
   proton + Orotidine 5-phosphate -> Carbon dioxide + UMP  (cytosol)
   Genes: 885383.3.2229_14.peg

8. dihydroorotic acid (menaquinone-8) (DHORD5), EC 1.3.5.2
   (S)-dihydroorotate + Menaquinone 8 -> Menaquinol 8 + Orotate  (cytosol)
   Genes: 885383.3.1799_12.peg

9. Uridine Kinase (ATP:Uridine) (URIK1), EC 2.7.1.213, 2.7.1.48
   ATP + Uridine -> ADP + proton + UMP  (cytosol)
   Genes: SEEE1729_RS38335

10. cytidine kinase (dCTP:Cytidine) (URIK10), EC 2.7.1.48
   Cytidine + dCTP -> CMP + dCDP + proton  (cytosol)
   Genes: SEEE1729_RS38335

11. cytidine kinase (dUTP:Cytidine) (URIK11), EC 2.7.1.48
   Cytidine + dUTP -> CMP + dUDP + proton  (cytosol)
   Genes: SEEE1729_RS38335

12. cytidine kinase (dATP:Cytidine) (URIK12), EC 2.7.1.48
   Cytidine + dATP -> CMP + dADP + proton  (cytosol)
   Genes: SEEE1729_RS38335

13. cytidine kinase (dGTP:Cytidine) (URIK13), EC 2.7.1.48
   Cytidine + dGTP -> CMP + dGDP + proton  (cytosol)
   Genes: SEEE1729_RS38335

14. cytidine kinase (dTTP:Cytidine) (URIK14), EC 2.7.1.48
   Cytidine + dTTP -> CMP + dTDP + proton  (cytosol)
   Genes: SEEE1729_RS38335

15. uridine kinase (GTP:Uridine) (URIK2), EC 2.7.1.48
   GTP + Uridine -> GDP + proton + UMP  (cytosol)
   Genes: SEEE1729_RS38335

16. uridine kinase (ITP:Uridine) (URIK3), EC 2.7.1.48
   ITP(3-) + Uridine -> proton + IDP(3-) + UMP  (cytosol)
   Genes: SEEE1729_RS38335

17. uridine kinase (UTP:Uridine) (URIK4), EC 2.7.1.48
   Uridine + UTP -> proton + UDP + UMP  (cytosol)
   Genes: SEEE1729_RS38335

18. uridine kinase (dCTP:Uridine) (URIK5), EC 2.7.1.48
   dCTP + Uridine -> dCDP + proton + UMP  (cytosol)
   Genes: SEEE1729_RS38335

19. uridine kinase (dUTP:Uridine) (URIK6), EC 2.7.1.48
   dUTP + Uridine -> dUDP + proton + UMP  (cytosol)
   Genes: SEEE1729_RS38335

20. uridine kinase (dATP:Uridine) (URIK7), EC 2.7.1.48
   dATP + Uridine -> dADP + proton + UMP  (cytosol)
   Genes: SEEE1729_RS38335

21. uridine kinase (dGTP:Uridine) (URIK8), EC 2.7.1.48
   dGTP + Uridine -> dGDP + proton + UMP  (cytosol)
   Genes: SEEE1729_RS38335

22. uridine kinase (dTTP:Uridine) (URIK9), EC 2.7.1.48
   dTTP + Uridine -> dTDP + proton + UMP  (cytosol)
   Genes: SEEE1729_RS38335

23. yUMP synthetase (YUMPS), EC 4.2.1.70
   alpha-D-Ribose 5-phosphate + uracil <-> Water + Pseudouridine 5-phosphate  (cytosol)
   Genes: (SEEE1729_RS46060 and SEEE1729_RS27740) or (SEEE1729_RS34545 and SEEE1729_RS38815 and SEEE1729_RS37035 and SEEE1729_RS43150 and SEEE1729_RS37290 and SEEE1729_RS25765)